Iron uptake and metabolism in an organism or community that the file does not name
Subsystem of SRR9222101.asm1 (Gibbons-Lab/2021_microbiome_course_data), a genome-scale metabolic model of an organism or community that the file does not name. It holds 4 reactions and 1 gene.
The model file names no subsystems; reactions are grouped by the subsystem or pathway that their identifiers have in BiGG, VMH, KEGG or MetaCyc, so a group may be only a fragment of its pathway.

- Ferrypyoverdine P putida KT2440 specific [extracellular space] + H+ [periplasm] -> Ferrypyoverdine P putida KT2440 specific [periplasm] + H+ [cytosol]. Ferrypioverdine  Pputida specific  Ton dependent transport, no gene assigned.
- 2 Ferrypyoverdine P putida KT2440 specific + Reduced pyrroloquinoline-quinone <-> 2 Fe2+ + 2 H+ + Pyrroloquinoline-quinone + 2 Pyoverdine P putida specific in the periplasm. Ferrypyoverdine  dissociation reduction  Pputida specific, no gene assigned.
- ATP [cytosol] + H2O [cytosol] + Pyoverdine P putida specific [periplasm] -> ADP [cytosol] + H+ [cytosol] + Phosphate [cytosol] + Pyoverdine P putida specific [extracellular space]. Pyoverdine export system, encoded by k141_81_33.
- Iron (Fe3+) + Pyoverdine P putida specific <-> Ferrypyoverdine P putida KT2440 specific in the extracellular space. Ferripyoverdine complex formation  P putida KT2440 specific, spontaneous (no gene).